Pathway: Quorum sensing - Clostridium perfringens 13
KEGG pathway cpe02024
Organism: Clostridium perfringens 13 (Prokaryotes > Bacteria > Clostridia > Clostridium)
Projected from a reference pathway through KEGG orthologs, so not all of it need apply to this organism.
Class: Cellular Processes > Cellular community - prokaryotes

Interactions and regulation (reference wiring, genes placed by orthology)
CPE0178 [luxS] is linked to R-THMF (relation type not given).
CPE0871 [agrB]/CPE1561 [agrB] is linked to CPE0870 [agrC] via GBAP.

Genes
CPE0178: autoinducer-2 production protein [K07173; EC 4.4.1.21]
CPE1158: probable host factor-1 protein [K03666]
CPE2058: glutamate decarboxylase [K01580; EC 4.1.1.15]
CPE1300: probable amino acid antiporter [K20265]
CPE2060: probable glutamate gamma-aminobutyrate antiporter [K20265]
CPE1269: probable spermidine/putrescine-binding protein 1 [K02055]
CPE1271: probable ABC transporter [K02053]
CPE1270: probable ABC transporter [K02052]
CPE0566: riboflavin biosynthesis protein [K11752; EC 3.5.4.26, 1.1.1.193]
CPE2609: hypothetical protein [K09936]
CPE0871: hypothetical protein [K07813]
CPE1561: hypothetical protein [K07813]
CPE0870: two-component sensor histidine kinase [K07706; EC 2.7.13.3]
CPE0036: phospholipase [K16619; EC 3.1.4.3]
